AGORA2 Escherichia coli KTE49: genome-scale metabolic model of Escherichia coli KTE49 (version 2.01)
AGORA2 reconstructs the metabolism of human-associated microbes: drafts from KBase/ModelSEED refined with the DEMETER pipeline (Heinken et al. 2023, PMID 36658342).

The model has 3583 reactions, 3114 metabolites and 1472 genes. Metabolites by compartment: cytosol 2008, extracellular space 553, periplasm 553.

Subsystems (reactions, genes):
- Transport, periplasmatic: 1141, 0
- Exchange/demand reaction: 574, 114
- Glycerophospholipid metabolism: 205, 77
- Drug metabolism: 182, 4
- Fatty acid synthesis: 133, 17
- Nucleotide interconversion: 86, 75
- Arginine and proline metabolism: 47, 78
- Cell wall biosynthesis: 40, 40
- Reactions with no subsystem: 39, 18
- Glycolysis/gluconeogenesis: 38, 75
- Xenobiotics metabolism: 35, 45
- Pyruvate metabolism: 33, 80
- Methionine and cysteine metabolism: 32, 47
- Valine, leucine, and isoleucine metabolism: 31, 40
- Lipopolysaccharide biosynthesis: 31, 36
- Pentose phosphate pathway: 30, 49
- Pentose and glucuronate interconversions: 29, 60
- Phenylalanine metabolism: 29, 32
- Folate metabolism: 29, 33
- Fructose and mannose metabolism: 29, 60
- Ubiquinone and other terpenoid-quinone biosynthesis: 28, 19
- Starch and sucrose metabolism: 27, 30
- Citric acid cycle: 26, 47
- Flavonoid, isoflavonoid, and polyphenol metabolism: 23, 22
- Pyrimidine synthesis: 23, 21
- Glyoxylate and dicarboxylate metabolism: 22, 44
- Glycine, serine, alanine, and threonine metabolism: 22, 45
- Lysine metabolism: 21, 27
- Fatty acid oxidation: 21, 22
- Vitamin B12 metabolism: 20, 13
- NAD metabolism: 20, 30
- Terpenoid backbone biosynthesis: 20, 17
- Biotin metabolism: 19, 12
- Tryptophan metabolism: 18, 28
- Aminosugar metabolism: 18, 34
- Peptide metabolism: 18, 9
- Propanoate metabolism: 17, 31
- Purine catabolism: 17, 26
- Miscellaneous: 17, 33
- Pyrimidine catabolism: 16, 19
- Vitamin B2 metabolism: 16, 22
- Histidine metabolism: 16, 18
- Vitamin B6 metabolism: 15, 26
- Sulfur metabolism: 15, 22
- Thiamine metabolism: 15, 23
- Galactose metabolism: 15, 24
- CoA synthesis: 13, 11
- Purine synthesis: 13, 13
- Sphingolipid metabolism: 13, 8
- Alanine and aspartate metabolism: 13, 18
- Glutathione metabolism: 12, 22
- Glutamate metabolism: 12, 21
- Inositol phosphate metabolism: 11, 10
- Tyrosine metabolism: 9, 23
- Butanoate metabolism: 9, 11
- Heme synthesis: 9, 11
- Ascorbate and aldarate metabolism: 8, 15
- Beta-alanine metabolism: 8, 19
- Urea cycle: 8, 18
- N-glycan degradation: 8, 9
- Plant polysaccharide degradation: 7, 9
- Nucleotide sugar metabolism: 7, 19
- Bile acid metabolism: 6, 2
- Others: 6, 9
- Methane metabolism: 5, 7
- Cholesterol metabolism: 5, 6
- O-glycan degradation: 5, 3
- Unassigned: 5, 8
- Aminobenzoate degradation: 4, 6
- Nucleotide salvage pathway: 4, 6
- Phenylpropanoid biosynthesis: 4, 2
- Squalene and cholesterol synthesis: 4, 8
- Primary amine metabolism: 4, 5
- Geraniol degradation: 4, 11
- Nitrogen metabolism: 4, 5
- Vitamin A metabolism: 4, 17
- Fluorobenzoate degradation: 3, 1
- Benzoate degradation: 3, 2
- Tetrahydrobiopterin metabolism: 3, 2
- Fatty acid biosynthesis: 3, 2
- Taurine and hypotaurine metabolism: 3, 7
- ROS detoxification: 3, 8
- Zeatin biosynthesis: 2, 2
- Toluene degradation: 2, 3
- Atrazine degradation: 2, 2
- Oxidative phosphorylation: 2, 3
- Steroid metabolism: 2, 4
- Biosynthesis of siderophore group nonribosomal peptides: 2, 5
- Diterpenoid biosynthesis: 2, 1
- tRNA Charging: 2, 3
- Bile acid synthesis: 2, 15
- Histone phosphorylation: 2, 5
- Limonene and pinene degradation: 2, 3
- Naphthalene degradation: 2, 5
- CoA catabolism: 2, 3
- Isoquinoline alkaloid biosynthesis: 2, 4
- Selenoamino acid metabolism: 2, 6
- Carbon fixation pathways in prokaryotes: 1, 5
- Glycine, serine and threonine metabolism: 1, 1
- Ether lipid metabolism: 1, 1
- Transport, extracellular: 1, 0
- C5-branched dibasic acid metabolism: 1, 2
- Nicotine degradation: 1, 1
- Heparan sulfate degradation: 1, 1
- Glycosphingolipid metabolism: 1, 2
- Arachidonic acid metabolism: 1, 2
- D-Arginine and D-ornithine metabolism: 1, 2
- Cyanoamino acid metabolism: 1, 4
- Lipoate metabolism: 1, 2
- Carbon fixation in photosynthetic organisms: 1, 1